Pinene, camphor and geraniol degradation - Mycobacterium canettii CIPT 140070008
KEGG pathway mcv00907
Organism: Mycobacterium canettii CIPT 140070008 (Prokaryotes > Bacteria > Actinomycetota > Mycobacterium)
Projected from a reference pathway through KEGG orthologs, so not all of it need apply to this organism.
Class: Metabolism > Metabolism of terpenoids and polyketides

[Reactions]
* 7-Methyl-3-oxo-6-octenoyl-CoA => 5-Methylhex-4-enoyl-CoA. 7-Methyl-3-oxo-6-octenoyl-CoA + CoA <=> 5-Methylhex-4-enoyl-CoA + Acetyl-CoA (R08091, EC 2.3.1.16). Catalysed by acetyl-CoA acyltransferase: ltp (BN43_40478), fadA (BN43_90044), fadA (BN43_90054).
* (2E)-5-Methylhexa-2,4-dienoyl-CoA => 3-Hydroxy-5-methylhex-4-enoyl-CoA. (2E)-5-Methylhexa-2,4-dienoyl-CoA + H2O <=> 3-Hydroxy-5-methylhex-4-enoyl-CoA (R08093, EC 4.2.1.17). Catalysed by enoyl-CoA hydratase: echA (BN43_30123), echA (BN43_30584), echA (BN43_40149), echA (BN43_60020); 3-hydroxyacyl-CoA dehydrogenase / enoyl-CoA hydratase / 3-hydroxybutyryl-CoA epimerase: fadB (BN43_20311).
* 3-Hydroxy-5-methylhex-4-enoyl-CoA => 5-Methyl-3-oxo-4-hexenoyl-CoA. 3-Hydroxy-5-methylhex-4-enoyl-CoA + NAD+ <=> 5-Methyl-3-oxo-4-hexenoyl-CoA + NADH + H+ (R08094, EC 1.1.1.35). Catalysed by 3-hydroxyacyl-CoA dehydrogenase / enoyl-CoA hydratase / 3-hydroxybutyryl-CoA epimerase: fadB.
* 5-Methyl-3-oxo-4-hexenoyl-CoA => 3-Methylcrotonyl-CoA. 5-Methyl-3-oxo-4-hexenoyl-CoA + CoA <=> 3-Methylcrotonyl-CoA + Acetyl-CoA (R08095, EC 2.3.1.16). Catalysed by acetyl-CoA acyltransferase: ltp, fadA.
* cis-2-Methyl-5-isopropylhexa-2,5-dienoyl-CoA => 3-Hydroxy-2,6-dimethyl-5-methylene-heptanoyl-CoA. cis-2-Methyl-5-isopropylhexa-2,5-dienoyl-CoA + H2O <=> 3-Hydroxy-2,6-dimethyl-5-methylene-heptanoyl-CoA (R06411, EC 4.2.1.17). Catalysed by enoyl-CoA hydratase: echA; 3-hydroxyacyl-CoA dehydrogenase / enoyl-CoA hydratase / 3-hydroxybutyryl-CoA epimerase: fadB.
* trans-2-Methyl-5-isopropylhexa-2,5-dienoyl-CoA => 3-Hydroxy-2,6-dimethyl-5-methylene-heptanoyl-CoA. trans-2-Methyl-5-isopropylhexa-2,5-dienoyl-CoA + H2O <=> 3-Hydroxy-2,6-dimethyl-5-methylene-heptanoyl-CoA (R06412, EC 4.2.1.17). Catalysed by enoyl-CoA hydratase: echA; 3-hydroxyacyl-CoA dehydrogenase / enoyl-CoA hydratase / 3-hydroxybutyryl-CoA epimerase: fadB.
* Links (R)-(+)-Citronellal and Citronellate. (R)-(+)-Citronellal + NAD+ + H2O <=> Citronellate + NADH + H+ (R08087, EC 1.2.1.-). Catalysed by citronellol/citronellal dehydrogenase: BN43_60232.
* Links (S)-(-)-Citronellal and Citronellate. (S)-(-)-Citronellal + NAD+ + H2O <=> Citronellate + NADH + H+ (R08096, EC 1.2.1.-). Catalysed by citronellol/citronellal dehydrogenase: BN43_60232.
* Links beta-Citronellol and (R)-(+)-Citronellal. beta-Citronellol + NAD+ <=> (R)-(+)-Citronellal + NADH + H+ (R10125, EC 1.1.1.-). Catalysed by citronellol/citronellal dehydrogenase: BN43_60232.
* Links (-)-Citronellol and (S)-(-)-Citronellal. (-)-Citronellol + NAD+ <=> (S)-(-)-Citronellal + NADH + H+ (R10126, EC 1.1.1.-). Catalysed by citronellol/citronellal dehydrogenase: BN43_60232.
